Transport in Saccharomyces cerevisiae S288C (part 21 of 27)
Subsystem of ecYeast7_proteomics (DD-DeCaF/model), a genome-scale metabolic model of Saccharomyces cerevisiae S288C. It holds 4697 reactions and 133 genes.
The model file names no subsystems; reactions are grouped by the subsystem or pathway that their identifiers have in BiGG, VMH, KEGG or MetaCyc, so a group may be only a fragment of its pathway.

3141. 1-phosphatidyl-1D-myo-inositol (1-16:0, 2-18:1) transport, ER membrane-nucleus (reversible) (r_3933_REV)
   1-phosphatidyl-1D-myo-inositol (1-16:0, 2-18:1) [nucleus] → 1-phosphatidyl-1D-myo-inositol (1-16:0, 2-18:1) [endoplasmic reticulum membrane]

3142. 1-phosphatidyl-1D-myo-inositol (1-16:0, 2-18:1) transport, cytoplasm-ER membrane (reversible) (r_3566_REV)
   1-phosphatidyl-1D-myo-inositol (1-16:0, 2-18:1) [endoplasmic reticulum membrane] → 1-phosphatidyl-1D-myo-inositol (1-16:0, 2-18:1) [cytoplasm]

3143. 1-phosphatidyl-1D-myo-inositol (1-16:0, 2-18:1) transport, cytoplasm-ER membrane (r_3566)
   1-phosphatidyl-1D-myo-inositol (1-16:0, 2-18:1) [cytoplasm] → 1-phosphatidyl-1D-myo-inositol (1-16:0, 2-18:1) [endoplasmic reticulum membrane]

3144. r_2848No1
   0.000100281 prot_P39104 [cytoplasm] + ATP [nucleus] + 1-phosphatidyl-1D-myo-inositol (1-16:0, 2-18:1) [nucleus] → ADP [nucleus] + H+ [nucleus] + 1-phosphatidyl-1D-myo-inositol 4-phosphate (1-16:0, 2-18:1) [nucleus]

3145. r_2864No1
   4.9781e-06 prot_P38994 [cytoplasm] + ATP [nucleus] + 1-phosphatidyl-1D-myo-inositol 4-phosphate (1-16:0, 2-18:1) [nucleus] → ADP [nucleus] + H+ [nucleus] + 1-phosphatidyl-1D-myo-inositol 4,5-bisphosphate (1-16:0, 2-18:1) [nucleus]

3146. 1-phosphatidyl-1D-myo-inositol 4,5-bisphosphate (1-16:0, 2-18:1) transport, nucleus-cytoplasm (r_3636)
   1-phosphatidyl-1D-myo-inositol 4,5-bisphosphate (1-16:0, 2-18:1) [nucleus] → 1-phosphatidyl-1D-myo-inositol 4,5-bisphosphate (1-16:0, 2-18:1) [cytoplasm]

3147. 1-phosphatidyl-1D-myo-inositol 4,5-bisphosphate (1-16:0, 2-18:1) transport, cell envelope-cytoplasm (reversible) (r_3620_REV)
   1-phosphatidyl-1D-myo-inositol 4,5-bisphosphate (1-16:0, 2-18:1) [cytoplasm] → 1-phosphatidyl-1D-myo-inositol 4,5-bisphosphate (1-16:0, 2-18:1) [cell envelope]

3148. 1-phosphatidyl-1D-myo-inositol 4,5-bisphosphate (1-16:0, 2-18:1) transport, cell envelope-cytoplasm (r_3620)
   1-phosphatidyl-1D-myo-inositol 4,5-bisphosphate (1-16:0, 2-18:1) [cell envelope] → 1-phosphatidyl-1D-myo-inositol 4,5-bisphosphate (1-16:0, 2-18:1) [cytoplasm]

3149. 1-phosphatidyl-1D-myo-inositol 4,5-bisphosphate (1-16:0, 2-18:1) transport, nucleus-cytoplasm (reversible) (r_3636_REV)
   1-phosphatidyl-1D-myo-inositol 4,5-bisphosphate (1-16:0, 2-18:1) [cytoplasm] → 1-phosphatidyl-1D-myo-inositol 4,5-bisphosphate (1-16:0, 2-18:1) [nucleus]

3150. r_3094No1
   6.31313e-08 prot_P32383 [cytoplasm] + H2O [nucleus] + 1-phosphatidyl-1D-myo-inositol 4,5-bisphosphate (1-16:0, 2-18:1) [nucleus] → 1D-myo-inositol 1,4,5-trisphosphate [nucleus] + H+ [nucleus] + diglyceride (1-16:0, 2-18:1) [nucleus]

3151. 1-phosphatidyl-1D-myo-inositol 4,5-bisphosphate (1-16:0, 2-18:1) transport, cell envelope-ER membrane (r_3923)
   1-phosphatidyl-1D-myo-inositol 4,5-bisphosphate (1-16:0, 2-18:1) [cell envelope] → 1-phosphatidyl-1D-myo-inositol 4,5-bisphosphate (1-16:0, 2-18:1) [endoplasmic reticulum membrane]

3152. 1-phosphatidyl-1D-myo-inositol 4,5-bisphosphate (1-16:0, 2-18:1) transport, cell envelope-ER membrane (reversible) (r_3923_REV)
   1-phosphatidyl-1D-myo-inositol 4,5-bisphosphate (1-16:0, 2-18:1) [endoplasmic reticulum membrane] → 1-phosphatidyl-1D-myo-inositol 4,5-bisphosphate (1-16:0, 2-18:1) [cell envelope]

3153. arm_r_3196
   1-phosphatidyl-1D-myo-inositol 4,5-bisphosphate (1-16:0, 2-18:1) [cell envelope] + H2O [cell envelope] → pmet_r_3196 [cytoplasm]

3154. r_3196No1
   pmet_r_3196 [cytoplasm] + 2.52525e-05 prot_P40559 [cytoplasm] → 1-phosphatidyl-1D-myo-inositol 4-phosphate (1-16:0, 2-18:1) [cell envelope] + phosphate [cell envelope]

3155. 1-phosphatidyl-1D-myo-inositol 4-phosphate (1-16:0, 2-18:1) transport, cell envelope-cytoplasm (r_3628)
   1-phosphatidyl-1D-myo-inositol 4-phosphate (1-16:0, 2-18:1) [cell envelope] → 1-phosphatidyl-1D-myo-inositol 4-phosphate (1-16:0, 2-18:1) [cytoplasm]

3156. 1-phosphatidyl-1D-myo-inositol 4-phosphate (1-16:0, 2-18:1) transport, cell envelope-cytoplasm (reversible) (r_3628_REV)
   1-phosphatidyl-1D-myo-inositol 4-phosphate (1-16:0, 2-18:1) [cytoplasm] → 1-phosphatidyl-1D-myo-inositol 4-phosphate (1-16:0, 2-18:1) [cell envelope]

3157. 1-phosphatidyl-1D-myo-inositol 4-phosphate (1-16:0, 2-18:1) transport, cell envelope-ER membrane (r_3915)
   1-phosphatidyl-1D-myo-inositol 4-phosphate (1-16:0, 2-18:1) [cell envelope] → 1-phosphatidyl-1D-myo-inositol 4-phosphate (1-16:0, 2-18:1) [endoplasmic reticulum membrane]

3158. 1-phosphatidyl-1D-myo-inositol 4-phosphate (1-16:0, 2-18:1) transport, cell envelope-ER membrane (reversible) (r_3915_REV)
   1-phosphatidyl-1D-myo-inositol 4-phosphate (1-16:0, 2-18:1) [endoplasmic reticulum membrane] → 1-phosphatidyl-1D-myo-inositol 4-phosphate (1-16:0, 2-18:1) [cell envelope]

3159. r_2872No1
   4.9781e-06 prot_P38994 [cytoplasm] + ATP [cell envelope] + 1-phosphatidyl-1D-myo-inositol 4-phosphate (1-16:0, 2-18:1) [cell envelope] → H+ [cell envelope] + ADP [cell envelope] + 1-phosphatidyl-1D-myo-inositol 4,5-bisphosphate (1-16:0, 2-18:1) [cell envelope]

3160. arm_r_3148
   1-phosphatidyl-1D-myo-inositol 4-phosphate (1-16:0, 2-18:1) [cell envelope] + H2O [cell envelope] → pmet_r_3148 [cytoplasm]

3161. r_3148No1
   pmet_r_3148 [cytoplasm] + 2.52525e-05 prot_P50942 [cytoplasm] → 1-phosphatidyl-1D-myo-inositol (1-16:0, 2-18:1) [cell envelope] + phosphate [cell envelope]

3162. arm_r_2824
   ATP [cell envelope] + 1-phosphatidyl-1D-myo-inositol (1-16:0, 2-18:1) [cell envelope] → pmet_r_2824 [cytoplasm]

3163. r_2824No1
   pmet_r_2824 [cytoplasm] + 0.000100281 prot_P42951 [cytoplasm] → H+ [cell envelope] + ADP [cell envelope] + 1-phosphatidyl-1D-myo-inositol 4-phosphate (1-16:0, 2-18:1) [cell envelope]

3164. r_2824No2
   pmet_r_2824 [cytoplasm] + 0.000100281 prot_P37297 [cytoplasm] → H+ [cell envelope] + ADP [cell envelope] + 1-phosphatidyl-1D-myo-inositol 4-phosphate (1-16:0, 2-18:1) [cell envelope]

3165. r_3074No1
   0.000155792 prot_Q08108 [cytoplasm] + 1-phosphatidyl-1D-myo-inositol (1-16:0, 2-18:1) [cell envelope] + H2O [cell envelope] → H+ [cell envelope] + oleate [cell envelope] + 1-acylglycerophosphoinositol (16:0) [cell envelope]

3166. r_3148No2
   pmet_r_3148 [cytoplasm] + 2.52525e-05 prot_Q12271 [cytoplasm] → 1-phosphatidyl-1D-myo-inositol (1-16:0, 2-18:1) [cell envelope] + phosphate [cell envelope]

3167. r_3164No1
   3.33467e-07 prot_P32368 [cytoplasm] + H2O [endoplasmic reticulum membrane] + 1-phosphatidyl-1D-myo-inositol 4-phosphate (1-16:0, 2-18:1) [endoplasmic reticulum membrane] → phosphate [endoplasmic reticulum membrane] + 1-phosphatidyl-1D-myo-inositol (1-16:0, 2-18:1) [endoplasmic reticulum membrane]

3168. r_3196No2
   pmet_r_3196 [cytoplasm] + 2.52525e-05 prot_P50942 [cytoplasm] → 1-phosphatidyl-1D-myo-inositol 4-phosphate (1-16:0, 2-18:1) [cell envelope] + phosphate [cell envelope]

3169. r_3196No3
   pmet_r_3196 [cytoplasm] + 2.52525e-05 prot_Q12271 [cytoplasm] → 1-phosphatidyl-1D-myo-inositol 4-phosphate (1-16:0, 2-18:1) [cell envelope] + phosphate [cell envelope]

3170. r_3212No1
   2.52525e-05 prot_Q08227 [cytoplasm] + H2O [endoplasmic reticulum membrane] + 1-phosphatidyl-1D-myo-inositol 4,5-bisphosphate (1-16:0, 2-18:1) [endoplasmic reticulum membrane] → phosphate [endoplasmic reticulum membrane] + 1-phosphatidyl-1D-myo-inositol 4-phosphate (1-16:0, 2-18:1) [endoplasmic reticulum membrane]

3171. r_2832No1
   0.000100281 prot_P42951 [cytoplasm] + ATP [vacuolar membrane] + 1-phosphatidyl-1D-myo-inositol (1-16:0, 2-18:1) [vacuolar membrane] → H+ [vacuolar membrane] + ADP [vacuolar membrane] + 1-phosphatidyl-1D-myo-inositol 4-phosphate (1-16:0, 2-18:1) [vacuolar membrane]

3172. r_2856No1
   1.73611 prot_P22219 [cytoplasm] + 1.73611 prot_P22543 [cytoplasm] + ATP [vacuolar membrane] + 1-phosphatidyl-1D-myo-inositol (1-16:0, 2-18:1) [vacuolar membrane] → H+ [vacuolar membrane] + ADP [vacuolar membrane] + 1-phosphatidyl-1D-myo-inositol 3-phosphate (1-16:0, 2-18:1) [vacuolar membrane]

3173. 1-phosphatidyl-1D-myo-inositol 3-phosphate (1-16:0, 2-18:1) transport, vacuolar membrane-ER membrane (r_3865)
   1-phosphatidyl-1D-myo-inositol 3-phosphate (1-16:0, 2-18:1) [vacuolar membrane] → 1-phosphatidyl-1D-myo-inositol 3-phosphate (1-16:0, 2-18:1) [endoplasmic reticulum membrane]

3174. 1-phosphatidyl-1D-myo-inositol 3-phosphate (1-16:0, 2-18:1) transport, vacuolar membrane-ER membrane (reversible) (r_3865_REV)
   1-phosphatidyl-1D-myo-inositol 3-phosphate (1-16:0, 2-18:1) [endoplasmic reticulum membrane] → 1-phosphatidyl-1D-myo-inositol 3-phosphate (1-16:0, 2-18:1) [vacuolar membrane]

3175. 1-phosphatidyl-1D-myo-inositol 3-phosphate (1-16:0, 2-18:1) transport, vacuolar membrane-Golgi membrane (r_3945)
   1-phosphatidyl-1D-myo-inositol 3-phosphate (1-16:0, 2-18:1) [vacuolar membrane] → 1-phosphatidyl-1D-myo-inositol 3-phosphate (1-16:0, 2-18:1) [golgi membrane]

3176. 1-phosphatidyl-1D-myo-inositol 3-phosphate (1-16:0, 2-18:1) transport, vacuolar membrane-Golgi membrane (reversible) (r_3945_REV)
   1-phosphatidyl-1D-myo-inositol 3-phosphate (1-16:0, 2-18:1) [golgi membrane] → 1-phosphatidyl-1D-myo-inositol 3-phosphate (1-16:0, 2-18:1) [vacuolar membrane]

3177. r_2880No1
   4.9781e-06 prot_P34756 [cytoplasm] + ATP [vacuolar membrane] + 1-phosphatidyl-1D-myo-inositol 3-phosphate (1-16:0, 2-18:1) [vacuolar membrane] → H+ [vacuolar membrane] + ADP [vacuolar membrane] + 1-phosphatidyl-1D-myo-inositol 3,5-bisphosphate (1-16:0, 2-18:1) [vacuolar membrane]

3178. 1-phosphatidyl-1D-myo-inositol 3,5-bisphosphate (1-16:0, 2-18:1) transport, vacuolar membrane-cytoplasm (r_3658)
   1-phosphatidyl-1D-myo-inositol 3,5-bisphosphate (1-16:0, 2-18:1) [vacuolar membrane] → 1-phosphatidyl-1D-myo-inositol 3,5-bisphosphate (1-16:0, 2-18:1) [cytoplasm]

3179. 1-phosphatidyl-1D-myo-inositol 3,5-bisphosphate (1-16:0, 2-18:1) transport, vacuolar membrane-cytoplasm (reversible) (r_3658_REV)
   1-phosphatidyl-1D-myo-inositol 3,5-bisphosphate (1-16:0, 2-18:1) [cytoplasm] → 1-phosphatidyl-1D-myo-inositol 3,5-bisphosphate (1-16:0, 2-18:1) [vacuolar membrane]

3180. 1-phosphatidyl-1D-myo-inositol 3,5-bisphosphate (1-16:0, 2-18:1) transport, vacuolar membrane-cell envelope (r_3953)
   1-phosphatidyl-1D-myo-inositol 3,5-bisphosphate (1-16:0, 2-18:1) [vacuolar membrane] → 1-phosphatidyl-1D-myo-inositol 3,5-bisphosphate (1-16:0, 2-18:1) [cell envelope]

3181. 1-phosphatidyl-1D-myo-inositol 3,5-bisphosphate (1-16:0, 2-18:1) transport, vacuolar membrane-cell envelope (reversible) (r_3953_REV)
   1-phosphatidyl-1D-myo-inositol 3,5-bisphosphate (1-16:0, 2-18:1) [cell envelope] → 1-phosphatidyl-1D-myo-inositol 3,5-bisphosphate (1-16:0, 2-18:1) [vacuolar membrane]

3182. r_3220No1
   3.33467e-07 prot_P42837 [cytoplasm] + 3.33467e-07 prot_Q06708 [cytoplasm] + H2O [vacuolar membrane] + 1-phosphatidyl-1D-myo-inositol 3,5-bisphosphate (1-16:0, 2-18:1) [vacuolar membrane] → phosphate [vacuolar membrane] + 1-phosphatidyl-1D-myo-inositol 3-phosphate (1-16:0, 2-18:1) [vacuolar membrane]

3183. arm_r_3180
   H2O [cell envelope] + 1-phosphatidyl-1D-myo-inositol 3,5-bisphosphate (1-16:0, 2-18:1) [cell envelope] → pmet_r_3180 [cytoplasm]

3184. r_3180No1
   pmet_r_3180 [cytoplasm] + 2.52525e-05 prot_P50942 [cytoplasm] → phosphate [cell envelope] + 1-phosphatidyl-1D-myo-inositol 3-phosphate (1-16:0, 2-18:1) [cell envelope]

3185. arm_r_3116
   H2O [cell envelope] + 1-phosphatidyl-1D-myo-inositol 3-phosphate (1-16:0, 2-18:1) [cell envelope] → pmet_r_3116 [cytoplasm]

3186. r_3116No1
   pmet_r_3116 [cytoplasm] + 2.52525e-05 prot_P50942 [cytoplasm] → 1-phosphatidyl-1D-myo-inositol (1-16:0, 2-18:1) [cell envelope] + phosphate [cell envelope]

3187. r_3116No2
   pmet_r_3116 [cytoplasm] + 2.52525e-05 prot_Q12271 [cytoplasm] → 1-phosphatidyl-1D-myo-inositol (1-16:0, 2-18:1) [cell envelope] + phosphate [cell envelope]

3188. r_3180No2
   pmet_r_3180 [cytoplasm] + 2.52525e-05 prot_Q12271 [cytoplasm] → phosphate [cell envelope] + 1-phosphatidyl-1D-myo-inositol 3-phosphate (1-16:0, 2-18:1) [cell envelope]

3189. r_3140No1
   3.33467e-07 prot_P32368 [cytoplasm] + H2O [golgi membrane] + 1-phosphatidyl-1D-myo-inositol 3-phosphate (1-16:0, 2-18:1) [golgi membrane] → phosphate [golgi membrane] + 1-phosphatidyl-1D-myo-inositol (1-16:0, 2-18:1) [golgi membrane]

3190. r_2840No1
   0.000100281 prot_P39104 [cytoplasm] + 0.000100281 prot_Q06389 [cytoplasm] + ATP [golgi membrane] + 1-phosphatidyl-1D-myo-inositol (1-16:0, 2-18:1) [golgi membrane] → H+ [golgi membrane] + ADP [golgi membrane] + 1-phosphatidyl-1D-myo-inositol 4-phosphate (1-16:0, 2-18:1) [golgi membrane]

3191. r_3172No1
   3.33467e-07 prot_P32368 [cytoplasm] + H2O [golgi membrane] + 1-phosphatidyl-1D-myo-inositol 4-phosphate (1-16:0, 2-18:1) [golgi membrane] → phosphate [golgi membrane] + 1-phosphatidyl-1D-myo-inositol (1-16:0, 2-18:1) [golgi membrane]

3192. r_3424No1
   2.81436e-07 prot_P38954 [cytoplasm] + mannosylinositol phosphorylceramide D (C26) [golgi] + 1-phosphatidyl-1D-myo-inositol (1-16:0, 2-18:1) [golgi membrane] → inositol phosphomannosylinositol phosphoceramide D (C26) [golgi] + diglyceride (1-16:0, 2-18:1) [golgi membrane]

3193. r_3440No1
   2.81436e-07 prot_P36107 [cytoplasm] + 2.81436e-07 prot_Q06346 [cytoplasm] + ceramide-1 (C26) [golgi] + 1-phosphatidyl-1D-myo-inositol (1-16:0, 2-18:1) [golgi membrane] → inositol-P-ceramide A (C26) [golgi] + diglyceride (1-16:0, 2-18:1) [golgi membrane]

3194. r_3472No1
   2.81436e-07 prot_P36107 [cytoplasm] + 2.81436e-07 prot_Q06346 [cytoplasm] + ceramide-2 (C26) [golgi] + 1-phosphatidyl-1D-myo-inositol (1-16:0, 2-18:1) [golgi membrane] → inositol-P-ceramide B (C26) [golgi] + diglyceride (1-16:0, 2-18:1) [golgi membrane]

3195. r_3488No1
   2.81436e-07 prot_P36107 [cytoplasm] + 2.81436e-07 prot_Q06346 [cytoplasm] + ceramide-3 (C26) [golgi] + 1-phosphatidyl-1D-myo-inositol (1-16:0, 2-18:1) [golgi membrane] → inositol-P-ceramide C (C26) [golgi] + diglyceride (1-16:0, 2-18:1) [golgi membrane]

3196. r_3504No1
   2.81436e-07 prot_P36107 [cytoplasm] + 2.81436e-07 prot_Q06346 [cytoplasm] + ceramide-4 (C26) [golgi] + 1-phosphatidyl-1D-myo-inositol (1-16:0, 2-18:1) [golgi membrane] → inositol-P-ceramide D (C26) [golgi] + diglyceride (1-16:0, 2-18:1) [golgi membrane]

3197. r_3132No1
   3.33467e-07 prot_P32368 [cytoplasm] + H2O [endoplasmic reticulum membrane] + 1-phosphatidyl-1D-myo-inositol 3-phosphate (1-16:0, 2-18:1) [endoplasmic reticulum membrane] → phosphate [endoplasmic reticulum membrane] + 1-phosphatidyl-1D-myo-inositol (1-16:0, 2-18:1) [endoplasmic reticulum membrane]

3198. r_2436_REVNo1
   3.1141e-05 prot_P38221 [cytoplasm] + diphosphate [endoplasmic reticulum membrane] + CDP-diacylglycerol (1-16:0, 2-18:1) [endoplasmic reticulum membrane] → H+ [endoplasmic reticulum membrane] + phosphatidate (1-16:0, 2-18:1) [endoplasmic reticulum membrane] + CTP [endoplasmic reticulum membrane]

3199. r_2393No2
   pmet_r_2393 [cytoplasm] + 2.01288e-05 prot_P53629 [cytoplasm] → CoA [endoplasmic reticulum membrane] + triglyceride (1-16:0, 2-18:1, 3-18:1) [endoplasmic reticulum membrane]

3200. r_2393No3
   pmet_r_2393 [cytoplasm] + 2.01288e-05 prot_Q08650 [cytoplasm] → CoA [endoplasmic reticulum membrane] + triglyceride (1-16:0, 2-18:1, 3-18:1) [endoplasmic reticulum membrane]

3201. r_2377No2
   pmet_r_2377 [cytoplasm] + 2.01288e-05 prot_P53629 [cytoplasm] → CoA [endoplasmic reticulum membrane] + triglyceride (1-16:0, 2-18:1, 3-16:1) [endoplasmic reticulum membrane]

3202. r_2377No3
   pmet_r_2377 [cytoplasm] + 2.01288e-05 prot_Q08650 [cytoplasm] → CoA [endoplasmic reticulum membrane] + triglyceride (1-16:0, 2-18:1, 3-16:1) [endoplasmic reticulum membrane]

3203. r_3282No2
   pmet_r_3282 [cytoplasm] + 5.17277e-08 prot_P36165 [cytoplasm] → H+ [lipid particle] + stearate [lipid particle] + diglyceride (1-16:0, 2-18:1) [lipid particle]

3204. r_3282No3
   pmet_r_3282 [cytoplasm] + 5.17277e-08 prot_P40308 [cytoplasm] → H+ [lipid particle] + stearate [lipid particle] + diglyceride (1-16:0, 2-18:1) [lipid particle]

3205. r_3282No4
   pmet_r_3282 [cytoplasm] + 5.17277e-08 prot_Q12043 [cytoplasm] → H+ [lipid particle] + stearate [lipid particle] + diglyceride (1-16:0, 2-18:1) [lipid particle]

3206. r_3281No2
   pmet_r_3281 [cytoplasm] + 5.17277e-08 prot_P36165 [cytoplasm] → H+ [lipid particle] + palmitoleate [lipid particle] + diglyceride (1-16:0, 2-18:1) [lipid particle]

3207. r_3281No3
   pmet_r_3281 [cytoplasm] + 5.17277e-08 prot_P40308 [cytoplasm] → H+ [lipid particle] + palmitoleate [lipid particle] + diglyceride (1-16:0, 2-18:1) [lipid particle]

3208. r_3281No4
   pmet_r_3281 [cytoplasm] + 5.17277e-08 prot_Q12043 [cytoplasm] → H+ [lipid particle] + palmitoleate [lipid particle] + diglyceride (1-16:0, 2-18:1) [lipid particle]

3209. r_3280No2
   pmet_r_3280 [cytoplasm] + 5.17277e-08 prot_P36165 [cytoplasm] → H+ [lipid particle] + palmitate [lipid particle] + diglyceride (1-16:0, 2-18:1) [lipid particle]

3210. r_3280No3
   pmet_r_3280 [cytoplasm] + 5.17277e-08 prot_P40308 [cytoplasm] → H+ [lipid particle] + palmitate [lipid particle] + diglyceride (1-16:0, 2-18:1) [lipid particle]

3211. r_3280No4
   pmet_r_3280 [cytoplasm] + 5.17277e-08 prot_Q12043 [cytoplasm] → H+ [lipid particle] + palmitate [lipid particle] + diglyceride (1-16:0, 2-18:1) [lipid particle]

3212. r_2369No2
   pmet_r_2369 [cytoplasm] + 0.000241546 prot_P53629 [cytoplasm] → CoA [endoplasmic reticulum membrane] + triglyceride (1-16:0, 2-18:1, 3-16:0) [endoplasmic reticulum membrane]

3213. r_2369No3
   pmet_r_2369 [cytoplasm] + 0.000241546 prot_Q08650 [cytoplasm] → CoA [endoplasmic reticulum membrane] + triglyceride (1-16:0, 2-18:1, 3-16:0) [endoplasmic reticulum membrane]

3214. r_2353No1
   3.33467e-07 prot_Q05521 [cytoplasm] + H2O [vacuolar membrane] + phosphatidate (1-16:0, 2-18:1) [vacuolar membrane] → phosphate [vacuolar membrane] + diglyceride (1-16:0, 2-18:1) [vacuolar membrane]

3215. r_2361No1
   3.33467e-07 prot_Q04396 [cytoplasm] + H2O [golgi membrane] + phosphatidate (1-16:0, 2-18:1) [golgi membrane] → phosphate [golgi membrane] + diglyceride (1-16:0, 2-18:1) [golgi membrane]

3216. r_2333No2
   pmet_r_2333 [cytoplasm] + 2.01288e-05 prot_Q08548 [cytoplasm] → CoA [endoplasmic reticulum membrane] + phosphatidate (1-16:0, 2-18:1) [endoplasmic reticulum membrane]

3217. arm_r_2199_REV
   oleoyl-CoA [endoplasmic reticulum membrane] + AMP [endoplasmic reticulum membrane] + diphosphate [endoplasmic reticulum membrane] → pmet_r_2199_REV [cytoplasm]

3218. r_2199_REVNo1
   pmet_r_2199_REV [cytoplasm] + 0.000231481 prot_P47912 [cytoplasm] → CoA [endoplasmic reticulum membrane] + ATP [endoplasmic reticulum membrane] + oleate [endoplasmic reticulum membrane]

3219. r_2199_REVNo2
   pmet_r_2199_REV [cytoplasm] + 0.000231481 prot_P30624 [cytoplasm] → CoA [endoplasmic reticulum membrane] + ATP [endoplasmic reticulum membrane] + oleate [endoplasmic reticulum membrane]

3220. r_2199No2
   pmet_r_2199 [cytoplasm] + 0.00957854 prot_P30624 [cytoplasm] → oleoyl-CoA [endoplasmic reticulum membrane] + AMP [endoplasmic reticulum membrane] + diphosphate [endoplasmic reticulum membrane]

3221. r_2529No2
   pmet_r_2529 [cytoplasm] + 5.21159e-05 prot_Q3E808 [cytoplasm] → H+ [endoplasmic reticulum membrane] + CMP [endoplasmic reticulum membrane] + phosphatidylcholine (1-16:1, 2-16:1) [endoplasmic reticulum membrane]

3222. r_3041No1
   0.000155792 prot_P39105 [cytoplasm] + H2O [cell envelope] + phosphatidylcholine (1-18:1, 2-18:1) [cell envelope] → H+ [cell envelope] + 1-acylglycerophosphocholine (18:1) [cell envelope] + oleate [cell envelope]

3223. r_3045No1
   0.000155792 prot_P39105 [cytoplasm] + H2O [cell envelope] + 1-acylglycerophosphocholine (18:1) [cell envelope] → H+ [cell envelope] + sn-glycero-3-phosphocholine [cell envelope] + oleate [cell envelope]

3224. r_3111No1
   1.58912e-06 prot_P36126 [cytoplasm] + H2O [cell envelope] + phosphatidylcholine (1-18:1, 2-18:1) [cell envelope] → choline [cell envelope] + H+ [cell envelope] + phosphatidate (1-18:1, 2-18:1) [cell envelope]

3225. r_3323No1
   5.17277e-08 prot_P36165 [cytoplasm] + H2O [lipid particle] + phosphatidylcholine (1-18:1, 2-18:1) [lipid particle] → H+ [lipid particle] + oleate [lipid particle] + 1-acylglycerophosphocholine (18:1) [lipid particle]

3226. r_2495No2
   pmet_r_2495 [cytoplasm] + 1.60565e-06 prot_P05375 [cytoplasm] → H+ [endoplasmic reticulum membrane] + S-adenosyl-L-homocysteine [endoplasmic reticulum membrane] + phosphatidyl-N-methylethanolamine (1-18:1, 2-18:1) [endoplasmic reticulum membrane]

3227. arm_r_3053
   H2O [cell envelope] + phosphatidylethanolamine (1-18:1, 2-18:1) [cell envelope] → pmet_r_3053 [cytoplasm]

3228. r_3053No1
   pmet_r_3053 [cytoplasm] + 0.000155792 prot_Q03674 [cytoplasm] → H+ [cell envelope] + oleate [cell envelope] + 1-acylglycerophosphoethanolamine (18:1) [cell envelope]

3229. arm_r_3057
   H2O [cell envelope] + 1-acylglycerophosphoethanolamine (18:1) [cell envelope] → pmet_r_3057 [cytoplasm]

3230. r_3057No1
   pmet_r_3057 [cytoplasm] + 0.000155792 prot_Q03674 [cytoplasm] → H+ [cell envelope] + oleate [cell envelope] + sn-glycero-3-phosphoethanolamine [cell envelope]

3231. r_3057No2
   pmet_r_3057 [cytoplasm] + 0.000155792 prot_P39105 [cytoplasm] → H+ [cell envelope] + oleate [cell envelope] + sn-glycero-3-phosphoethanolamine [cell envelope]

3232. r_3053No2
   pmet_r_3053 [cytoplasm] + 0.000155792 prot_P39105 [cytoplasm] → H+ [cell envelope] + oleate [cell envelope] + 1-acylglycerophosphoethanolamine (18:1) [cell envelope]

3233. r_2479No1
   4.87329e-07 prot_P53037 [cytoplasm] + H+ [golgi membrane] + phosphatidyl-L-serine (1-18:1, 2-18:1) [golgi membrane] → CO2 [golgi membrane] + phosphatidylethanolamine (1-18:1, 2-18:1) [golgi membrane]

3234. r_2471No1
   4.87329e-07 prot_P39006 [cytoplasm] + H+ [mitochondrial membrane] + phosphatidyl-L-serine (1-18:1, 2-18:1) [mitochondrial membrane] → CO2 [mitochondrial membrane] + phosphatidylethanolamine (1-18:1, 2-18:1) [mitochondrial membrane]

3235. r_2461No1
   5.21159e-05 prot_P06197 [cytoplasm] + CDP-diacylglycerol (1-18:1, 2-18:1) [endoplasmic reticulum membrane] + myo-inositol [endoplasmic reticulum membrane] → H+ [endoplasmic reticulum membrane] + CMP [endoplasmic reticulum membrane] + 1-phosphatidyl-1D-myo-inositol (1-18:1, 2-18:1) [endoplasmic reticulum membrane]

3236. 1-phosphatidyl-1D-myo-inositol (1-18:1, 2-18:1) transport, ER membrane-Golgi membrane (r_3812)
   1-phosphatidyl-1D-myo-inositol (1-18:1, 2-18:1) [endoplasmic reticulum membrane] → 1-phosphatidyl-1D-myo-inositol (1-18:1, 2-18:1) [golgi membrane]

3237. 1-phosphatidyl-1D-myo-inositol (1-18:1, 2-18:1) transport, ER membrane-Golgi membrane (reversible) (r_3812_REV)
   1-phosphatidyl-1D-myo-inositol (1-18:1, 2-18:1) [golgi membrane] → 1-phosphatidyl-1D-myo-inositol (1-18:1, 2-18:1) [endoplasmic reticulum membrane]

3238. 1-phosphatidyl-1D-myo-inositol (1-18:1, 2-18:1) transport, ER membrane-vacuolar membrane (r_3844)
   1-phosphatidyl-1D-myo-inositol (1-18:1, 2-18:1) [endoplasmic reticulum membrane] → 1-phosphatidyl-1D-myo-inositol (1-18:1, 2-18:1) [vacuolar membrane]

3239. 1-phosphatidyl-1D-myo-inositol (1-18:1, 2-18:1) transport, ER membrane-vacuolar membrane (reversible) (r_3844_REV)
   1-phosphatidyl-1D-myo-inositol (1-18:1, 2-18:1) [vacuolar membrane] → 1-phosphatidyl-1D-myo-inositol (1-18:1, 2-18:1) [endoplasmic reticulum membrane]

3240. 1-phosphatidyl-1D-myo-inositol (1-18:1, 2-18:1) transport, ER membrane-cell envelope (r_3876)
   1-phosphatidyl-1D-myo-inositol (1-18:1, 2-18:1) [endoplasmic reticulum membrane] → 1-phosphatidyl-1D-myo-inositol (1-18:1, 2-18:1) [cell envelope]

3241. 1-phosphatidyl-1D-myo-inositol (1-18:1, 2-18:1) transport, ER membrane-cell envelope (reversible) (r_3876_REV)
   1-phosphatidyl-1D-myo-inositol (1-18:1, 2-18:1) [cell envelope] → 1-phosphatidyl-1D-myo-inositol (1-18:1, 2-18:1) [endoplasmic reticulum membrane]

3242. 1-phosphatidyl-1D-myo-inositol (1-18:1, 2-18:1) transport, ER membrane-nucleus (r_3936)
   1-phosphatidyl-1D-myo-inositol (1-18:1, 2-18:1) [endoplasmic reticulum membrane] → 1-phosphatidyl-1D-myo-inositol (1-18:1, 2-18:1) [nucleus]

3243. 1-phosphatidyl-1D-myo-inositol (1-18:1, 2-18:1) transport, ER membrane-nucleus (reversible) (r_3936_REV)
   1-phosphatidyl-1D-myo-inositol (1-18:1, 2-18:1) [nucleus] → 1-phosphatidyl-1D-myo-inositol (1-18:1, 2-18:1) [endoplasmic reticulum membrane]

3244. 1-phosphatidyl-1D-myo-inositol (1-18:1, 2-18:1) transport, cytoplasm-ER membrane (reversible) (r_3569_REV)
   1-phosphatidyl-1D-myo-inositol (1-18:1, 2-18:1) [endoplasmic reticulum membrane] → 1-phosphatidyl-1D-myo-inositol (1-18:1, 2-18:1) [cytoplasm]

3245. 1-phosphatidyl-1D-myo-inositol (1-18:1, 2-18:1) transport, cytoplasm-ER membrane (r_3569)
   1-phosphatidyl-1D-myo-inositol (1-18:1, 2-18:1) [cytoplasm] → 1-phosphatidyl-1D-myo-inositol (1-18:1, 2-18:1) [endoplasmic reticulum membrane]

3246. r_2851No1
   0.000100281 prot_P39104 [cytoplasm] + ATP [nucleus] + 1-phosphatidyl-1D-myo-inositol (1-18:1, 2-18:1) [nucleus] → ADP [nucleus] + H+ [nucleus] + 1-phosphatidyl-1D-myo-inositol 4-phosphate (1-18:1, 2-18:1) [nucleus]

3247. r_2867No1
   4.9781e-06 prot_P38994 [cytoplasm] + ATP [nucleus] + 1-phosphatidyl-1D-myo-inositol 4-phosphate (1-18:1, 2-18:1) [nucleus] → ADP [nucleus] + H+ [nucleus] + 1-phosphatidyl-1D-myo-inositol 4,5-bisphosphate (1-18:1, 2-18:1) [nucleus]

3248. 1-phosphatidyl-1D-myo-inositol 4,5-bisphosphate (1-18:1, 2-18:1) transport, nucleus-cytoplasm (r_3639)
   1-phosphatidyl-1D-myo-inositol 4,5-bisphosphate (1-18:1, 2-18:1) [nucleus] → 1-phosphatidyl-1D-myo-inositol 4,5-bisphosphate (1-18:1, 2-18:1) [cytoplasm]

3249. 1-phosphatidyl-1D-myo-inositol 4,5-bisphosphate (1-18:1, 2-18:1) transport, cell envelope-cytoplasm (reversible) (r_3623_REV)
   1-phosphatidyl-1D-myo-inositol 4,5-bisphosphate (1-18:1, 2-18:1) [cytoplasm] → 1-phosphatidyl-1D-myo-inositol 4,5-bisphosphate (1-18:1, 2-18:1) [cell envelope]

3250. 1-phosphatidyl-1D-myo-inositol 4,5-bisphosphate (1-18:1, 2-18:1) transport, cell envelope-cytoplasm (r_3623)
   1-phosphatidyl-1D-myo-inositol 4,5-bisphosphate (1-18:1, 2-18:1) [cell envelope] → 1-phosphatidyl-1D-myo-inositol 4,5-bisphosphate (1-18:1, 2-18:1) [cytoplasm]

3251. 1-phosphatidyl-1D-myo-inositol 4,5-bisphosphate (1-18:1, 2-18:1) transport, nucleus-cytoplasm (reversible) (r_3639_REV)
   1-phosphatidyl-1D-myo-inositol 4,5-bisphosphate (1-18:1, 2-18:1) [cytoplasm] → 1-phosphatidyl-1D-myo-inositol 4,5-bisphosphate (1-18:1, 2-18:1) [nucleus]

3252. r_3097No1
   6.31313e-08 prot_P32383 [cytoplasm] + H2O [nucleus] + 1-phosphatidyl-1D-myo-inositol 4,5-bisphosphate (1-18:1, 2-18:1) [nucleus] → 1D-myo-inositol 1,4,5-trisphosphate [nucleus] + H+ [nucleus] + diglyceride (1-18:1, 2-18:1) [nucleus]

3253. diglyceride (1-18:1, 2-18:1) transport, nucleus-cytoplasm (r_3647)
   diglyceride (1-18:1, 2-18:1) [nucleus] → diglyceride (1-18:1, 2-18:1) [cytoplasm]

3254. diglyceride (1-18:1, 2-18:1) transport, nucleus-cytoplasm (reversible) (r_3647_REV)
   diglyceride (1-18:1, 2-18:1) [cytoplasm] → diglyceride (1-18:1, 2-18:1) [nucleus]

3255. 1-phosphatidyl-1D-myo-inositol 4,5-bisphosphate (1-18:1, 2-18:1) transport, cell envelope-ER membrane (r_3926)
   1-phosphatidyl-1D-myo-inositol 4,5-bisphosphate (1-18:1, 2-18:1) [cell envelope] → 1-phosphatidyl-1D-myo-inositol 4,5-bisphosphate (1-18:1, 2-18:1) [endoplasmic reticulum membrane]

3256. 1-phosphatidyl-1D-myo-inositol 4,5-bisphosphate (1-18:1, 2-18:1) transport, cell envelope-ER membrane (reversible) (r_3926_REV)
   1-phosphatidyl-1D-myo-inositol 4,5-bisphosphate (1-18:1, 2-18:1) [endoplasmic reticulum membrane] → 1-phosphatidyl-1D-myo-inositol 4,5-bisphosphate (1-18:1, 2-18:1) [cell envelope]

3257. arm_r_3199
   1-phosphatidyl-1D-myo-inositol 4,5-bisphosphate (1-18:1, 2-18:1) [cell envelope] + H2O [cell envelope] → pmet_r_3199 [cytoplasm]

3258. r_3199No1
   pmet_r_3199 [cytoplasm] + 2.52525e-05 prot_P40559 [cytoplasm] → 1-phosphatidyl-1D-myo-inositol 4-phosphate (1-18:1, 2-18:1) [cell envelope] + phosphate [cell envelope]

3259. 1-phosphatidyl-1D-myo-inositol 4-phosphate (1-18:1, 2-18:1) transport, cell envelope-cytoplasm (r_3631)
   1-phosphatidyl-1D-myo-inositol 4-phosphate (1-18:1, 2-18:1) [cell envelope] → 1-phosphatidyl-1D-myo-inositol 4-phosphate (1-18:1, 2-18:1) [cytoplasm]

3260. 1-phosphatidyl-1D-myo-inositol 4-phosphate (1-18:1, 2-18:1) transport, cell envelope-cytoplasm (reversible) (r_3631_REV)
   1-phosphatidyl-1D-myo-inositol 4-phosphate (1-18:1, 2-18:1) [cytoplasm] → 1-phosphatidyl-1D-myo-inositol 4-phosphate (1-18:1, 2-18:1) [cell envelope]

3261. 1-phosphatidyl-1D-myo-inositol 4-phosphate (1-18:1, 2-18:1) transport, cell envelope-ER membrane (r_3918)
   1-phosphatidyl-1D-myo-inositol 4-phosphate (1-18:1, 2-18:1) [cell envelope] → 1-phosphatidyl-1D-myo-inositol 4-phosphate (1-18:1, 2-18:1) [endoplasmic reticulum membrane]

3262. 1-phosphatidyl-1D-myo-inositol 4-phosphate (1-18:1, 2-18:1) transport, cell envelope-ER membrane (reversible) (r_3918_REV)
   1-phosphatidyl-1D-myo-inositol 4-phosphate (1-18:1, 2-18:1) [endoplasmic reticulum membrane] → 1-phosphatidyl-1D-myo-inositol 4-phosphate (1-18:1, 2-18:1) [cell envelope]

3263. r_2875No1
   4.9781e-06 prot_P38994 [cytoplasm] + ATP [cell envelope] + 1-phosphatidyl-1D-myo-inositol 4-phosphate (1-18:1, 2-18:1) [cell envelope] → H+ [cell envelope] + ADP [cell envelope] + 1-phosphatidyl-1D-myo-inositol 4,5-bisphosphate (1-18:1, 2-18:1) [cell envelope]

3264. arm_r_3151
   1-phosphatidyl-1D-myo-inositol 4-phosphate (1-18:1, 2-18:1) [cell envelope] + H2O [cell envelope] → pmet_r_3151 [cytoplasm]

3265. r_3151No1
   pmet_r_3151 [cytoplasm] + 2.52525e-05 prot_P50942 [cytoplasm] → 1-phosphatidyl-1D-myo-inositol (1-18:1, 2-18:1) [cell envelope] + phosphate [cell envelope]

3266. arm_r_2827
   ATP [cell envelope] + 1-phosphatidyl-1D-myo-inositol (1-18:1, 2-18:1) [cell envelope] → pmet_r_2827 [cytoplasm]

3267. r_2827No1
   pmet_r_2827 [cytoplasm] + 0.000100281 prot_P42951 [cytoplasm] → H+ [cell envelope] + ADP [cell envelope] + 1-phosphatidyl-1D-myo-inositol 4-phosphate (1-18:1, 2-18:1) [cell envelope]

3268. r_2827No2
   pmet_r_2827 [cytoplasm] + 0.000100281 prot_P37297 [cytoplasm] → H+ [cell envelope] + ADP [cell envelope] + 1-phosphatidyl-1D-myo-inositol 4-phosphate (1-18:1, 2-18:1) [cell envelope]

3269. r_3077No1
   0.000155792 prot_Q08108 [cytoplasm] + 1-phosphatidyl-1D-myo-inositol (1-18:1, 2-18:1) [cell envelope] + H2O [cell envelope] → H+ [cell envelope] + oleate [cell envelope] + 1-acylglycerophosphoinositol (18:1) [cell envelope]

3270. r_3081No1
   0.000155792 prot_Q08108 [cytoplasm] + H2O [cell envelope] + 1-acylglycerophosphoinositol (18:1) [cell envelope] → H+ [cell envelope] + oleate [cell envelope] + 1-(sn-glycero-3-phospho)-1D-myo-inositol [cell envelope]

3271. r_3151No2
   pmet_r_3151 [cytoplasm] + 2.52525e-05 prot_Q12271 [cytoplasm] → 1-phosphatidyl-1D-myo-inositol (1-18:1, 2-18:1) [cell envelope] + phosphate [cell envelope]

3272. r_3167No1
   3.33467e-07 prot_P32368 [cytoplasm] + H2O [endoplasmic reticulum membrane] + 1-phosphatidyl-1D-myo-inositol 4-phosphate (1-18:1, 2-18:1) [endoplasmic reticulum membrane] → phosphate [endoplasmic reticulum membrane] + 1-phosphatidyl-1D-myo-inositol (1-18:1, 2-18:1) [endoplasmic reticulum membrane]

3273. r_3199No2
   pmet_r_3199 [cytoplasm] + 2.52525e-05 prot_P50942 [cytoplasm] → 1-phosphatidyl-1D-myo-inositol 4-phosphate (1-18:1, 2-18:1) [cell envelope] + phosphate [cell envelope]

3274. r_3199No3
   pmet_r_3199 [cytoplasm] + 2.52525e-05 prot_Q12271 [cytoplasm] → 1-phosphatidyl-1D-myo-inositol 4-phosphate (1-18:1, 2-18:1) [cell envelope] + phosphate [cell envelope]

3275. r_3215No1
   2.52525e-05 prot_Q08227 [cytoplasm] + H2O [endoplasmic reticulum membrane] + 1-phosphatidyl-1D-myo-inositol 4,5-bisphosphate (1-18:1, 2-18:1) [endoplasmic reticulum membrane] → phosphate [endoplasmic reticulum membrane] + 1-phosphatidyl-1D-myo-inositol 4-phosphate (1-18:1, 2-18:1) [endoplasmic reticulum membrane]

3276. r_2835No1
   0.000100281 prot_P42951 [cytoplasm] + ATP [vacuolar membrane] + 1-phosphatidyl-1D-myo-inositol (1-18:1, 2-18:1) [vacuolar membrane] → H+ [vacuolar membrane] + ADP [vacuolar membrane] + 1-phosphatidyl-1D-myo-inositol 4-phosphate (1-18:1, 2-18:1) [vacuolar membrane]

3277. r_2859No1
   1.73611 prot_P22219 [cytoplasm] + 1.73611 prot_P22543 [cytoplasm] + ATP [vacuolar membrane] + 1-phosphatidyl-1D-myo-inositol (1-18:1, 2-18:1) [vacuolar membrane] → H+ [vacuolar membrane] + ADP [vacuolar membrane] + 1-phosphatidyl-1D-myo-inositol 3-phosphate (1-18:1, 2-18:1) [vacuolar membrane]

3278. 1-phosphatidyl-1D-myo-inositol 3-phosphate (1-18:1, 2-18:1) transport, vacuolar membrane-ER membrane (r_3868)
   1-phosphatidyl-1D-myo-inositol 3-phosphate (1-18:1, 2-18:1) [vacuolar membrane] → 1-phosphatidyl-1D-myo-inositol 3-phosphate (1-18:1, 2-18:1) [endoplasmic reticulum membrane]

3279. 1-phosphatidyl-1D-myo-inositol 3-phosphate (1-18:1, 2-18:1) transport, vacuolar membrane-ER membrane (reversible) (r_3868_REV)
   1-phosphatidyl-1D-myo-inositol 3-phosphate (1-18:1, 2-18:1) [endoplasmic reticulum membrane] → 1-phosphatidyl-1D-myo-inositol 3-phosphate (1-18:1, 2-18:1) [vacuolar membrane]

3280. 1-phosphatidyl-1D-myo-inositol 3-phosphate (1-18:1, 2-18:1) transport, vacuolar membrane-Golgi membrane (r_3948)
   1-phosphatidyl-1D-myo-inositol 3-phosphate (1-18:1, 2-18:1) [vacuolar membrane] → 1-phosphatidyl-1D-myo-inositol 3-phosphate (1-18:1, 2-18:1) [golgi membrane]

3281. 1-phosphatidyl-1D-myo-inositol 3-phosphate (1-18:1, 2-18:1) transport, vacuolar membrane-Golgi membrane (reversible) (r_3948_REV)
   1-phosphatidyl-1D-myo-inositol 3-phosphate (1-18:1, 2-18:1) [golgi membrane] → 1-phosphatidyl-1D-myo-inositol 3-phosphate (1-18:1, 2-18:1) [vacuolar membrane]

3282. r_2883No1
   4.9781e-06 prot_P34756 [cytoplasm] + ATP [vacuolar membrane] + 1-phosphatidyl-1D-myo-inositol 3-phosphate (1-18:1, 2-18:1) [vacuolar membrane] → H+ [vacuolar membrane] + ADP [vacuolar membrane] + 1-phosphatidyl-1D-myo-inositol 3,5-bisphosphate (1-18:1, 2-18:1) [vacuolar membrane]

3283. 1-phosphatidyl-1D-myo-inositol 3,5-bisphosphate (1-18:1, 2-18:1) transport, vacuolar membrane-cytoplasm (r_3661)
   1-phosphatidyl-1D-myo-inositol 3,5-bisphosphate (1-18:1, 2-18:1) [vacuolar membrane] → 1-phosphatidyl-1D-myo-inositol 3,5-bisphosphate (1-18:1, 2-18:1) [cytoplasm]

3284. 1-phosphatidyl-1D-myo-inositol 3,5-bisphosphate (1-18:1, 2-18:1) transport, vacuolar membrane-cytoplasm (reversible) (r_3661_REV)
   1-phosphatidyl-1D-myo-inositol 3,5-bisphosphate (1-18:1, 2-18:1) [cytoplasm] → 1-phosphatidyl-1D-myo-inositol 3,5-bisphosphate (1-18:1, 2-18:1) [vacuolar membrane]

3285. 1-phosphatidyl-1D-myo-inositol 3,5-bisphosphate (1-18:1, 2-18:1) transport, vacuolar membrane-cell envelope (r_3956)
   1-phosphatidyl-1D-myo-inositol 3,5-bisphosphate (1-18:1, 2-18:1) [vacuolar membrane] → 1-phosphatidyl-1D-myo-inositol 3,5-bisphosphate (1-18:1, 2-18:1) [cell envelope]

3286. 1-phosphatidyl-1D-myo-inositol 3,5-bisphosphate (1-18:1, 2-18:1) transport, vacuolar membrane-cell envelope (reversible) (r_3956_REV)
   1-phosphatidyl-1D-myo-inositol 3,5-bisphosphate (1-18:1, 2-18:1) [cell envelope] → 1-phosphatidyl-1D-myo-inositol 3,5-bisphosphate (1-18:1, 2-18:1) [vacuolar membrane]

3287. r_3223No1
   3.33467e-07 prot_P42837 [cytoplasm] + 3.33467e-07 prot_Q06708 [cytoplasm] + H2O [vacuolar membrane] + 1-phosphatidyl-1D-myo-inositol 3,5-bisphosphate (1-18:1, 2-18:1) [vacuolar membrane] → phosphate [vacuolar membrane] + 1-phosphatidyl-1D-myo-inositol 3-phosphate (1-18:1, 2-18:1) [vacuolar membrane]

3288. arm_r_3183
   H2O [cell envelope] + 1-phosphatidyl-1D-myo-inositol 3,5-bisphosphate (1-18:1, 2-18:1) [cell envelope] → pmet_r_3183 [cytoplasm]

3289. r_3183No1
   pmet_r_3183 [cytoplasm] + 2.52525e-05 prot_P50942 [cytoplasm] → phosphate [cell envelope] + 1-phosphatidyl-1D-myo-inositol 3-phosphate (1-18:1, 2-18:1) [cell envelope]

3290. arm_r_3119
   H2O [cell envelope] + 1-phosphatidyl-1D-myo-inositol 3-phosphate (1-18:1, 2-18:1) [cell envelope] → pmet_r_3119 [cytoplasm]

3291. r_3119No1
   pmet_r_3119 [cytoplasm] + 2.52525e-05 prot_P50942 [cytoplasm] → 1-phosphatidyl-1D-myo-inositol (1-18:1, 2-18:1) [cell envelope] + phosphate [cell envelope]

3292. r_3119No2
   pmet_r_3119 [cytoplasm] + 2.52525e-05 prot_Q12271 [cytoplasm] → 1-phosphatidyl-1D-myo-inositol (1-18:1, 2-18:1) [cell envelope] + phosphate [cell envelope]

3293. r_3183No2
   pmet_r_3183 [cytoplasm] + 2.52525e-05 prot_Q12271 [cytoplasm] → phosphate [cell envelope] + 1-phosphatidyl-1D-myo-inositol 3-phosphate (1-18:1, 2-18:1) [cell envelope]

3294. r_3143No1
   3.33467e-07 prot_P32368 [cytoplasm] + H2O [golgi membrane] + 1-phosphatidyl-1D-myo-inositol 3-phosphate (1-18:1, 2-18:1) [golgi membrane] → phosphate [golgi membrane] + 1-phosphatidyl-1D-myo-inositol (1-18:1, 2-18:1) [golgi membrane]

3295. r_2843No1
   0.000100281 prot_P39104 [cytoplasm] + 0.000100281 prot_Q06389 [cytoplasm] + ATP [golgi membrane] + 1-phosphatidyl-1D-myo-inositol (1-18:1, 2-18:1) [golgi membrane] → H+ [golgi membrane] + ADP [golgi membrane] + 1-phosphatidyl-1D-myo-inositol 4-phosphate (1-18:1, 2-18:1) [golgi membrane]